AGORA2 Streptococcus agalactiae STIR CD 23: Arginine and proline metabolism
Organism: Streptococcus agalactiae STIR CD 23
18 reactions and 27 genes.

1. 1-Pyrroline-4-hydroxy-2-carboxylate aminohydrolase (decyclizing), EC 3.5.4.22
   1-Pyrroline-4-hydroxy-2-carboxylate + H2O + H+ <-> 2,5-Dioxopentanoate + Ammonium  (cytosol)
   Genes: SAG0127_RS112770

2. 5-deoxyadenosine nuclosidase
   5-Deoxyadenosine + H2O -> 5-deoxyribose + Adenine  (cytosol)

3. Adenosylmethionine Decarboxylase, EC 4.1.1.50
   S-Adenosyl-L-methionine + H+ -> S-Adenosylmethioninamine + CO2  (cytosol)

4. L-Arginine:glycine amidinotransferase
   4-Aminobutanoate + L-arginine <-> 4-Guanidinobutanoate + Ornithine  (cytosol)
   Genes: SAG0127_RS111960 or fsa or SAG0127_RS111065 or SAG0127_RS111430

5. ornithine transaminase, EC 2.6.1.13
   2-Oxoglutarate + Ornithine -> L-Glutamate 5-semialdehyde + L-glutamate  (cytosol)

6. glutamate 5-kinase, EC 2.7.2.11
   ATP + L-glutamate -> ADP + L-Glutamate 5-phosphate  (cytosol)
   Genes: 1154851.3.1407.peg

7. Arginine deiminase, EC 3.5.3.6
   L-arginine + H2O -> L-citrulline + Ammonium  (cytosol)
   Genes: (SAG0127_RS118765 or WP_000194840.1) or (SAG0127_RS118765 or WP_000194840.1)

8. Carbamate kinase, EC 2.7.2.2
   ATP + CO2 + Ammonium <-> ADP + Carbamoyl phosphate + 2 H+  (cytosol)
   Genes: WP_000237846.1 or SAG0127_RS118780 or SAG0127_RS116860 or arcC

9. N-acetylornithine carbamoyltransferase, EC 2.1.3.9
   N(2)-acetyl-L-ornithine + Carbamoyl phosphate -> N-Acetyl-L-citrulline + phosphate  (cytosol)
   Genes: QOR44_RS01285 or WP_000141868.1 or WP_000141744.1 or SAG0127_RS113760 or SAG0127_RS111060 or WP_001203820.1

10. Creatinine iminohydrolase
   creatinine + H2O + H+ <-> N-Methylhydantoin + Ammonium  (cytosol)
   Genes: SAG0127_RS112760

11. L-Erythro-4-Hydroxyglutamate:2-Oxoglutarate Aminotransferase, EC 2.6.1.1
   2-Oxoglutarate + erythro-4-hydroxy-L-glutamate(1-) -> 4-hydroxy-2-oxoglutarate(2-) + L-glutamate  (cytosol)
   Genes: QOR44_RS02875 or SAG0127_RS110915

12. 2-dehydro-3-deoxy-phosphogluconate aldolase, EC 4.1.2.14
   4-hydroxy-2-oxoglutarate(2-) <-> glyoxylate + Pyruvate  (cytosol)
   Genes: (SAG0127_RS118235 and SAG0127_RS118235) or SAG0127_RS118235

13. gamma-glutamyl-gamma aminobutyric acid dehydrogenase, EC 1.2.1.-
   gamma-glutamyl-gamma-butyraldehyde + H2O + NADP+ <-> gamma-glutamyl-gamma aminobutyric acid + 2 H+ + NADPH  (cytosol)
   Genes: WP_000542450.1 or SAG0127_RS120140

14. Gamma-glutamyl-gamma aminobutyric acid dehydrogenase, NAD, EC 1.2.1.-
   gamma-glutamyl-gamma-butyraldehyde + H2O + NAD+ <-> gamma-glutamyl-gamma aminobutyric acid + 2 H+ + NADH  (cytosol)
   Genes: WP_000542450.1 or SAG0127_RS120140

15. methylthioadenosine nucleosidase, EC 3.2.2.16
   5-Methylthioadenosine + H2O -> 5-Methylthio-D-ribose + Adenine  (cytosol)
   Genes: SAG0127_RS117570 and SAG0127_RS117570

16. L-ProlineNADP+ 5-oxidoreductase, EC 1.5.1.2
   NADP+ + L-proline <-> 1-Pyrroline-5-carboxylate + 2 H+ + NADPH  (cytosol)
   Genes: WP_001865901.1 or SAG0127_RS115540

17. L-ProlineNAD+ 5-Oxidoreductase, EC 1.5.1.2, 1.5.99.8
   NAD+ + L-proline -> 1-Pyrroline-5-carboxylate + 2 H+ + NADH  (cytosol)
   Genes: SAG0127_RS115540 or WP_001865901.1

18. Succinylarginine dihydrolase, EC 2.6.1.69
   2 H2O + 2 H+ + N2-Succinyl-L-arginine -> CO2 + 2 Ammonium + N2-Succinyl-L-ornithine  (cytosol)
   Genes: SAG0127_RS118765 or WP_000194840.1